One subsystem of Bacteroides_SEED_model (itsamit/Type-2-diabetes), a genome-scale metabolic model of an organism or community that the file does not name: 12 reactions and 13 genes.
The model file names no subsystems; reactions are grouped by the subsystem or pathway that their identifiers have in BiGG, VMH, KEGG or MetaCyc, so a group may be only a fragment of its pathway.

- Acetyl-CoA + L-Serine => CoA + O-Acetyl-L-serine in the cytosol_0. acetyl CoA L serine O acetyltransferase (EC 2.3.1.30), encoded by fig|6666666.865181.peg.1416 or fig|6666666.865181.peg.1652.
- H2S + O-Acetyl-L-serine => Acetate + L-Cysteine in the cytosol_0. O3 acetyl L serine hydrogen sulfide 2 amino 2 carboxyethyltransferase (EC 2.5.1.47, 2.5.1.65), encoded by fig|6666666.865181.peg.3022 or fig|6666666.865181.peg.3020.
- H2O + L-Cysteine => NH3 + Pyruvate + H+ + H2S in the cytosol_0. L Cysteine hydrogen sulfide lyase deaminating pyruvate forming (EC 4.1.99.1, 4.4.1.1, 4.4.1.28), encoded by fig|6666666.865181.peg.2497.
- H2S + O-Succinyl-L-homoserine => Succinate + Homocysteine in the cytosol_0. O4 succinyl L homoserine hydrogen sulfide S 3 amino 3 carboxypropyltransferase (EC 2.5.1.-, 2.5.1.48), encoded by fig|6666666.865181.peg.3019 or fig|6666666.865181.peg.747 or fig|6666666.865181.peg.1156.
- Homocysteine + 5-Methyltetrahydrofolate <=> L-Methionine + Tetrahydrofolate in the cytosol_0. 5-Methyltetrahydrofolate:L-homocysteine S-methyltransferase (EC 2.1.1.13), encoded by fig|6666666.865181.peg.2674 or fig|6666666.865181.peg.962.
- H2O + ATP + L-Methionine => Phosphate + PPi + S-Adenosyl-L-methionine + H+ in the cytosol_0. ATP L methionine S adenosyltransferase (EC 2.5.1.6), encoded by fig|6666666.865181.peg.1753.
- H2S + O-Acetyl-L-homoserine => Acetate + Homocysteine in the cytosol_0. O acetyl L homoserine hydrogen sulfide S 3 amino 3 carboxypropyltransferase (EC 2.5.1.49, 4.2.99.10), encoded by fig|6666666.865181.peg.3019 or fig|6666666.865181.peg.747 or fig|6666666.865181.peg.1156.
- H2O + 5-Methylthioadenosine <=> Adenine + 5-Methylthio-D-ribose in the cytosol_0. Methylthioadenosine methylthioribohydrolase (EC 3.2.2.16, 3.2.2.9), encoded by fig|6666666.865181.peg.2720 and fig|6666666.865181.peg.2720.
- H2O + S-Adenosyl-homocysteine <=> Adenine + S-Ribosylhomocysteine in the cytosol_0. S-Adenosyl-L-homocysteine homocysteinylribohydrolase (EC 3.2.2.9), encoded by fig|6666666.865181.peg.2720 and fig|6666666.865181.peg.2720.
- H2S2O3 + O-Acetyl-L-homoserine + trdrd => Acetate + H+ + Sulfite + Homocysteine + trdox in the cytosol_0. O acetyl L homoserine acetate lyase L homocysteine forming, encoded by fig|6666666.865181.peg.747 or fig|6666666.865181.peg.3019 or fig|6666666.865181.peg.1156.
- Succinyl-CoA + L-Homoserine => CoA + O-Succinyl-L-homoserine in the cytosol_0. Succinyl-CoA:L-homoserine O-succinyltransferase (EC 2.3.1.46), encoded by fig|6666666.865181.peg.451.
- S-Adenosyl-homocysteine + H2O => Adenosine + Homocysteine in the cytosol_0. S-Adenosyl-L-homocysteine hydrolase (EC 3.3.1.1), encoded by unknown gene.

Subsystem: Cysteine and methionine metabolism